EMBL GEMs Bacteroides coprophilus DSM 18228 JCM 13818: Transport
Organism: Bacteroides coprophilus DSM 18228 JCM 13818
52 reactions and 40 genes.
The model file names no subsystems; reactions are grouped by the subsystem or pathway that their identifiers have in BiGG, VMH, KEGG or MetaCyc, so a group may be only a fragment of its pathway.

1. 6 Phospho D gluconate transport inout via proton symport
   H+ [extracellular space] + 6-Phospho-D-gluconate [extracellular space] ⇌ 6-Phospho-D-gluconate [cytosol] + H+ [cytosol]

2. N-Acetyl-D-glucosamine transport via PEP:Pyr PTS
   Phosphoenolpyruvate [cytosol] + N-Acetyl-D-glucosamine [extracellular space] → N-Acetyl-D-glucosamine 6-phosphate [cytosol] + Pyruvate [cytosol]

3. Adenosine transport in via proton symport
   Adenosine [extracellular space] + H+ [extracellular space] → Adenosine [cytosol] + H+ [cytosol]
   Genes: WP_008140949.1

4. Calcium efflux  via ABC system, EC 3.6.3, 3.6.3.8
   ATP [cytosol] + Calcium [cytosol] + H2O [cytosol] → ADP [cytosol] + H+ [cytosol] + Phosphate [cytosol] + Calcium [extracellular space]
   Genes: WP_081446904.1

5. Cadminum transport out via antiport
   Cadmium [cytosol] + H+ [extracellular space] + Potassium [extracellular space] → H+ [cytosol] + Potassium [cytosol] + Cadmium [extracellular space]
   Genes: I6J50_RS02445

6. Oligo-cellulose (6) transport via ABC system
   ATP [cytosol] + H2O [cytosol] + Cellulose (n=6 repeating units) [extracellular space] → ADP [cytosol] + H+ [cytosol] + Phosphate [cytosol] + Cellulose (n=6 repeating units) [cytosol]

7. Choline sulfate transport in via ABC system
   ATP [cytosol] + H2O [cytosol] + Choline sulfate [extracellular space] → ADP [cytosol] + H+ [cytosol] + Phosphate [cytosol] + Choline sulfate [cytosol]

8. Citrate transport in via Ni complex
   Citrate [extracellular space] + H+ [extracellular space] + Nickel [extracellular space] → Citrate [cytosol] + H+ [cytosol] + Nickel [cytosol]

9. Cobalt (Co+2) transport via diffusion (extracellular to cytoplasm)
   Co2+ [cytosol] ⇌ Co2+ [extracellular space]
   Genes: corA

10. Copper export via ATPase, EC 3.6.3.4
   ATP [cytosol] + Cu2+ [cytosol] + H2O [cytosol] → ADP [cytosol] + H+ [cytosol] + Phosphate [cytosol] + Cu2+ [extracellular space]
   Genes: I6J50_RS08635

11. Cys Gly transport in via symport
   Cys-Gly [extracellular space] + H+ [extracellular space] → Cys-Gly [cytosol] + H+ [cytosol]

12. Cytidine transport in via proton symport
   Cytidine [extracellular space] + H+ [extracellular space] → Cytidine [cytosol] + H+ [cytosol]
   Genes: WP_008140949.1

13. D-alanine transport via proton symport
   D-Alanine [extracellular space] + H+ [extracellular space] ⇌ D-Alanine [cytosol] + H+ [cytosol]
   Genes: I6J50_RS01545

14. Iron (II) transport via ABC system
   ATP [cytosol] + H2O [cytosol] + Fe2+ [extracellular space] → ADP [cytosol] + Fe2+ [cytosol] + H+ [cytosol] + Phosphate [cytosol]
   Genes: feoB or era or obgE

15. D galactose transport in via proton symport
   D-Galactose [extracellular space] + H+ [extracellular space] → D-Galactose [cytosol] + H+ [cytosol]
   Genes: gluP

16. Galactitol transport via PEP:Pyr PTS
   Phosphoenolpyruvate [cytosol] + Galactitol [extracellular space] → Galactitol 1-phosphate [cytosol] + Pyruvate [cytosol]

17. Glucan transport via ATP transporter
   ATP [cytosol] + H2O [cytosol] + Beta-1,3/1,4-glucan (Barley, n=6, Glc beta1->3,4 Glc) [extracellular space] → ADP [cytosol] + H+ [cytosol] + Phosphate [cytosol] + Beta-1,3/1,4-glucan (Barley, n=6, Glc beta1->3,4 Glc) [cytosol]

18. Glucan transport via ATP transporter
   ATP [cytosol] + H2O [cytosol] + Beta-1,3/1,4-glucan (Barley, n=4, Glc beta1->3,4 Glc) [extracellular space] → ADP [cytosol] + H+ [cytosol] + Phosphate [cytosol] + Beta-1,3/1,4-glucan (Barley, n=4, Glc beta1->3,4 Glc) [cytosol]

19. Na+/glutamate symport
   L-Glutamate [extracellular space] + Sodium [extracellular space] → L-Glutamate [cytosol] + Sodium [cytosol]
   Genes: I6J50_RS15185

20. Hexadecanoate transport via proton symport
   H+ [periplasm] + Hexadecanoate (n-C16:0) [periplasm] → H+ [cytosol] + Hexadecanoate (n-C16:0) [cytosol]
   Genes: I6J50_RS14220

21. Inosine transport in via proton symport
   H+ [extracellular space] + Inosine [extracellular space] → H+ [cytosol] + Inosine [cytosol]
   Genes: WP_008140949.1

22. Inositol transport in via proton symport
   H+ [extracellular space] + Myo-Inositol [extracellular space] ⇌ H+ [cytosol] + Myo-Inositol [cytosol]

23. Potassium ABC transporter, EC 3.6.3.12
   ATP [cytosol] + H2O [cytosol] + Potassium [extracellular space] → ADP [cytosol] + H+ [cytosol] + Potassium [cytosol] + Phosphate [cytosol]
   Genes: kdpA and kdpB and I6J50_RS06775

24. Potassium transport via uniport (facilitated diffusion)
   Potassium [extracellular space] → Potassium [cytosol]
   Genes: I6J50_RS11795

25. Laminoribiose transport via ABC-transporter
   ATP [cytosol] + H2O [cytosol] + Laminaribiose [extracellular space] → ADP [cytosol] + H+ [cytosol] + Phosphate [cytosol] + Laminaribiose [cytosol]

26. Malate HNa lactate antiporter
   L-Lactate [cytosol] + Sodium [cytosol] + 2 H+ [extracellular space] + L-Malate [extracellular space] → 2 H+ [cytosol] + L-Malate [cytosol] + L-Lactate [extracellular space] + Sodium [extracellular space]
   Genes: I6J50_RS08840

27. MALTHPabc
   ATP [cytosol] + H2O [cytosol] + Maltoheptaose [extracellular space] → ADP [cytosol] + H+ [cytosol] + Maltoheptaose [cytosol] + Phosphate [cytosol]

28. Mannotetraose transport via ABC transporter
   ATP [cytosol] + H2O [cytosol] + Mannotetraose [extracellular space] → ADP [cytosol] + H+ [cytosol] + Phosphate [cytosol] + Mannotetraose [cytosol]

29. Magnesium transport via ABC system, EC 3.6.3.2
   ATP [cytosol] + H2O [cytosol] + Magnesium [extracellular space] → ADP [cytosol] + H+ [cytosol] + Magnesium [cytosol] + Phosphate [cytosol]
   Genes: I6J50_RS16400

30. Magnesium transport in/out via permease (no H+)
   Magnesium [extracellular space] → Magnesium [cytosol]
   Genes: mgtE or corA

31. Manganese transport via ABC system, EC 3.6.3.35
   ATP [cytosol] + H2O [cytosol] + Mn2+ [extracellular space] → ADP [cytosol] + H+ [cytosol] + Mn2+ [cytosol] + Phosphate [cytosol]
   Genes: I6J50_RS14940 and I6J50_RS14935 and I6J50_RS17455

32. Manganese transport in via proton symport
   H+ [extracellular space] + Mn2+ [extracellular space] → H+ [cytosol] + Mn2+ [cytosol]
   Genes: I6J50_RS08950

33. O-antigen unit (O5) translocase
   H+ [periplasm] + Undecaprenyl diphosphate galactose-rhamnose-mannose-abequose-acetyl [cytosol] → H+ [cytosol] + Undecaprenyl diphosphate galactose-rhamnose-mannose-abequose-acetyl [periplasm]

34. O-antigen unit (O5) translocase
   Undecaprenyl diphosphate galactose-rhamnose-mannose-abequose-acetyl [periplasm] → Undecaprenyl diphosphate galactose-rhamnose-mannose-abequose-acetyl [extracellular space]

35. Octadecanoate transport via proton symport
   H+ [periplasm] + Octadecanoate (n-C18:0) [periplasm] → H+ [cytosol] + Octadecanoate (n-C18:0) [cytosol]

36. Octadecenoate transport via proton symport
   H+ [periplasm] + Octadecenoate (n-C18:1) [periplasm] → H+ [cytosol] + Octadecenoate (n-C18:1) [cytosol]

37. Phosphate transport via ABC system, EC 3.6.3.27
   ATP [cytosol] + H2O [cytosol] + Phosphate [extracellular space] → ADP [cytosol] + H+ [cytosol] + 2 Phosphate [cytosol]
   Genes: pstB or (pstB and pstA and pstC and I6J50_RS04695)

38. Phosphate transport in/out via three Na+ symporter
   3 Sodium [extracellular space] + Phosphate [extracellular space] → 3 Sodium [cytosol] + Phosphate [cytosol]
   Genes: I6J50_RS16460

39. Raffinose transport in via proton symport
   H+ [extracellular space] + Raffinose [extracellular space] → H+ [cytosol] + Raffinose [cytosol]

40. Ferredoxin:NAD oxidoreductase ( 2 protons traslocation)
   3 H+ [cytosol] + NAD+ [cytosol] + Ferredoxin (reduced form 4:2) [cytosol] → NADH [cytosol] + 2 H+ [extracellular space] + Ferredoxin (oxidized form 4:2) [cytosol]
   Genes: I6J50_RS08695 and rsxC and I6J50_RS08685 and I6J50_RS08680 and rsxE and rsxA

41. Sulfate transport in via proton symport
   H+ [extracellular space] + Sulfate [extracellular space] → H+ [cytosol] + Sulfate [cytosol]
   Genes: I6J50_RS14810

42. Spermidine transport via ABC system, EC 3.6.3.31
   ATP [cytosol] + H2O [cytosol] + Spermidine [extracellular space] → ADP [cytosol] + H+ [cytosol] + Phosphate [cytosol] + Spermidine [cytosol]
   Genes: I6J50_RS00030 and I6J50_RS00025 and I6J50_RS00020 and potA

43. Sulfur diffusion
   Sulfur [extracellular space] ⇌ Sulfur [cytosol]
   Genes: none (spontaneous)

44. Thymidine transport in via proton symport
   H+ [extracellular space] + Thymidine [extracellular space] → H+ [cytosol] + Thymidine [cytosol]
   Genes: WP_008140949.1

45. Thymine transport inout via proton symport
   H+ [extracellular space] + Thymine [extracellular space] ⇌ H+ [cytosol] + Thymine [cytosol]

46. Tetradecanoate transport via proton symport
   H+ [periplasm] + Tetradecanoate (n-C14:0) [periplasm] → H+ [cytosol] + Tetradecanoate (n-C14:0) [cytosol]

47. Xanthine transport in via proton symport
   H+ [extracellular space] + Xanthine [extracellular space] → H+ [cytosol] + Xanthine [cytosol]
   Genes: I6J50_RS16855

48. Xylotriose ABC transport
   ATP [cytosol] + H2O [cytosol] + Xylotriose [extracellular space] → ADP [cytosol] + H+ [cytosol] + Phosphate [cytosol] + Xylotriose [cytosol]

49. Oligo-xylan ABC transport
   ATP [cytosol] + H2O [cytosol] + Xylan (4 backbone units, 1 glcur side chain) [extracellular space] → ADP [cytosol] + H+ [cytosol] + Phosphate [cytosol] + Xylan (4 backbone units, 1 glcur side chain) [cytosol]

50. Xylobiose ABC transport
   ATP [cytosol] + H2O [cytosol] + Xylobiose [extracellular space] → ADP [cytosol] + H+ [cytosol] + Phosphate [cytosol] + Xylobiose [cytosol]

51. Zinc transport out via antiport
   Zinc [cytosol] + H+ [extracellular space] + Potassium [extracellular space] → H+ [cytosol] + Potassium [cytosol] + Zinc [extracellular space]
   Genes: I6J50_RS02445

52. Zinc transport via ABC system, EC 3.6.3.5
   ATP [cytosol] + H2O [cytosol] + Zinc [extracellular space] → ADP [cytosol] + H+ [cytosol] + Phosphate [cytosol] + Zinc [cytosol]
   Genes: I6J50_RS14940 and I6J50_RS14935 and I6J50_RS17455

Genes: WP_008140949.1, WP_081446904.1, I6J50_RS02445, corA, I6J50_RS08635, I6J50_RS01545, feoB, era, obgE, gluP, I6J50_RS15185, I6J50_RS14220, kdpA, kdpB, I6J50_RS06775, I6J50_RS11795, I6J50_RS08840, I6J50_RS16400, mgtE, I6J50_RS14940, I6J50_RS14935, I6J50_RS17455, I6J50_RS08950, pstB, pstA, pstC, I6J50_RS04695, I6J50_RS16460, I6J50_RS08695, rsxC, I6J50_RS08685, I6J50_RS08680, rsxE, rsxA, I6J50_RS14810, I6J50_RS00030, I6J50_RS00025, I6J50_RS00020, potA, I6J50_RS16855